One subsystem of GCA_009680455.1 (dienerlab/2026_strain_course), a genome-scale metabolic model of an organism or community that the file does not name: 3 reactions and 3 genes.

reaction | equation | compartment | EC | gene rule | PMID
N-Acetyl-D-glucosamine-6-phosphate amidohydrolase | H2O + N-Acetyl-D-glucosamine 6-phosphate -> Acetate + D-Glucosamine phosphate | cytosol | 3.5.1.25 | WKRD01000004_1_234 | -
N-Acetyl-D-galactosamine 6-phosphate amidohydrolase | H2O + N-Acetyl-D-galactosamine 6-phosphate <-> Acetate + D-Galactosamine 6-phosphate | cytosol | 3.5.1.25 | WKRD01000004_1_234 | -
ATP:D-tagatose-6-phosphate 1-phosphotransferase | ATP + D-Tagatose 6-phosphate -> H+ + ADP + D-Tagatose 1,6-biphosphate | cytosol | 2.7.1.11 | WKRD01000006_1_58 or WKRD01000012_1_9 | -

Subsystem: D-galactosamine and N-acetyl-D-galactosamine degradation